Lactobacillus sp. UMNPBX5 (Tjmoutinho/Lactobacillus): Pentose phosphate pathway
Organism: Lactobacillus sp. UMNPBX5
16 reactions and 19 genes.
The model file names no subsystems; reactions are grouped by the subsystem or pathway that their identifiers have in BiGG, VMH, KEGG or MetaCyc, so a group may be only a fragment of its pathway.

- NAD + beta-D-Glucose ⇌ NADH + H+ + Gluconolactone in the cytosol. beta-D-Glucose:NAD+ 1-oxoreductase (EC 1.1.1.118, 1.1.1.47), encoded by 2042042_._3_._peg_._1119 or 2042042_._3_._peg_._1119.
- NADP + beta-D-Glucose ⇌ NADPH + H+ + Gluconolactone in the cytosol. beta-D-Glucose:NADP+ 1-oxoreductase (EC 1.1.1.119, 1.1.1.47), encoded by 2042042_._3_._peg_._1119 or 2042042_._3_._peg_._1119.
- ATP + D-Ribose ⇌ ADP + H+ + ribose-5-phosphate in the cytosol. ATP:D-ribose 5-phosphotransferase (EC 2.7.1.15), encoded by 2042042_._3_._peg_._1969 or 2042042_._3_._peg_._1998.
- ATP + ribose-5-phosphate ⇌ AMP + H+ + PRPP in the cytosol. ATP:D-ribose-5-phosphate diphosphotransferase (EC 2.7.6.1), encoded by 2042042_._3_._peg_._1642 or 2042042_._3_._peg_._2073.
- Ribose 1-phosphate ⇌ ribose-5-phosphate in the cytosol. D-Ribose 1,5-phosphomutase (EC 5.4.2.2, 5.4.2.7), encoded by 2042042_._3_._peg_._293 or 2042042_._3_._peg_._396.
- ATP + 2-keto-3-deoxygluconate ⇌ ADP + H+ + 2-Keto-3-deoxy-6-phosphogluconate in the cytosol. ATP:2-dehydro-3-deoxy-D-gluconate 6-phosphotransferase (EC 2.7.1.178, 2.7.1.45), encoded by 2042042_._3_._peg_._1543 or 2042042_._3_._peg_._1746.
- deoxyribose-1-phosphate ⇌ deoxyribose-5-phosphate in the cytosol. 2-Deoxy-D-ribose 1-phosphate 1,5-phosphomutase (EC 5.4.2.7), encoded by 2042042_._3_._peg_._293.
- deoxyribose-5-phosphate ⇌ Acetaldehyde + Glyceraldehyde3-phosphate in the cytosol. 2-deoxy-D-ribose-5-phosphate acetaldehyde-lyase (D-glyceraldehyde-3-phosphate-forming) (EC 4.1.2.4), encoded by 2042042_._3_._peg_._294.
- ADP + H+ + deoxyribose-5-phosphate ⇌ ATP + Thyminose in the cytosol. Deoxyribokinase (EC 2.7.1.15), encoded by 2042042_._3_._peg_._1969 or 2042042_._3_._peg_._1998.
- ATP + GLCN ⇌ ADP + H+ + 6-Phospho-D-gluconate in the cytosol. ATP:D-Gluconate 6-phosphotransferase (EC 2.7.1.12), encoded by 2042042_._3_._peg_._1667 or 2042042_._3_._peg_._1667.
- NADP + 6-Phospho-D-gluconate → NADPH + CO2 + D-Ribulose5-phosphate in the cytosol. 6-Phospho-D-gluconate:NADP+ 2-oxidoreductase (decarboxylating) (EC 1.1.1.351, 1.1.1.44), encoded by 2042042_._3_._peg_._1388 or 2042042_._3_._peg_._657.
- D-Ribulose5-phosphate ⇌ D-Xylulose5-phosphate in the cytosol. D-Ribulose-5-phosphate 3-epimerase (EC 5.1.3.1), encoded by 2042042_._3_._peg_._34 or 2042042_._3_._peg_._1223.
- Phosphate + D-Xylulose5-phosphate → H2O + Glyceraldehyde3-phosphate + Acetylphosphate in the cytosol. D-Xylulose 5-phosphate D-glyceraldehyde-3-phosphate-lyase (adding phosphate; acetyl-phosphate-forming) (EC 4.1.2.22, 4.1.2.9), encoded by 2042042_._3_._peg_._670.
- D-Ribulose5-phosphate → ribose-5-phosphate in the cytosol. D-ribose-5-phosphate aldose-ketose-isomerase (EC 5.3.1.6), no gene assigned.
- NADP + beta-D-Glucose 6-phosphate ⇌ NADPH + H+ + 6-phospho-D-glucono-1-5-lactone in the cytosol. beta-D-Glucose-6-phosphate:NADP+ 1-oxoreductase (EC 1.1.1.49), encoded by 2042042_._3_._peg_._658.
- H2O + 6-phospho-D-glucono-1-5-lactone → H+ + 6-Phospho-D-gluconate in the cytosol. 6-Phospho-D-glucono-1,5-lactone lactonohydrolase (EC 3.1.1.31), encoded by 2042042_._3_._peg_._101 or 2042042_._3_._peg_._2042.

Genes: 2042042_._3_._peg_._1119, 2042042_._3_._peg_._1969, 2042042_._3_._peg_._1998, 2042042_._3_._peg_._1543, 2042042_._3_._peg_._1746, 2042042_._3_._peg_._34, 2042042_._3_._peg_._1223, 2042042_._3_._peg_._101, 2042042_._3_._peg_._2042, 2042042_._3_._peg_._293, 2042042_._3_._peg_._294, 2042042_._3_._peg_._1642, 2042042_._3_._peg_._2073, 2042042_._3_._peg_._1388, 2042042_._3_._peg_._657, 2042042_._3_._peg_._670, 2042042_._3_._peg_._1667, 2042042_._3_._peg_._658, 2042042_._3_._peg_._396